Exchange and demand reactions in Erwinia billingiae Eb661
Subsystem of KBase model GCF_000196615.1, a genome-scale metabolic model of Erwinia billingiae Eb661. It holds 144 reactions.

Boundary reactions, extracellular space, leaves the system: Gly-Gln; L-Serine; Amylotriose; GLCN; BET; Gly-Cys; D-Alanine; L-Aspartate; Cytosine; D-Mannitol; Ubiquinone-8; L-methionine R-oxide; Sulfoacetate; hexanesulfonate; Gly-Met; Taurine; Cyanate; Spermidine; Maltohexaose; L-Cysteate; gly-asp-L; Vitamin B12; N-Acetyl-D-glucosamine; CELB; Fumarate; D-Glucarate; Gly-Phe; Ornithine; Thyminose; Glycerol-3-phosphate; Isethionate; Thiamin; D-Methionine; Phenylpropanoate; Sorbitol; Hg2+; Sucrose; Maltose; Nitrite; MOPS; Ala-His; Uracil; Ursin; Cys-Gly; H2S2O3; L-Malate; L-Glutamine; L-Valine; Ala-Gln; Cd2+; Cbl; L-alanylglycine; D-Galacturonate; Ala-Leu; L-Methionine S-oxide; L-Glutamate; GLUM; L-Histidine; L-Arabinose; Pb; L-Idonate; L-Methionine; PAN; Allantoin; Arsenate; CO2; Succinate; Vitamin B12r; L-Arginine; Gly-Tyr; Galactose; ala-L-asp-L; Gly-Leu; methanesulfonate; ala-L-glu-L; L-Lysine; Nitrate; Ferrichrome; gly-glu-L; met-L-ala-L; Glucuronate; ocdca; D-Mucic acid; L-Tyrosine; Palmitate; L-Tryptophan; Xylose; D-Galactonate; Aminoethanol; L-Leucine; Ubiquinol-8; 4-Hydroxy-benzylalcohol; D-Ribose; Arsenite; gly-pro-L; Myristic acid; Glycerol; PPi; Putrescine; TRHL; L-Inositol; L-Proline; ethanesulfonate; Glycine; Salicin; L-Isoleucine; Dulcose; D-Mannose; L-Phenylalanine; XAN; 2-Oxoglutarate; Nicotinamide ribonucleotide; HYXN; D-Serine; L-Rhamnose; butanesulfonate; Choline; Formate; ala-L-Thr-L; Fe(III)dicitrate; gly-asn-L; Citrate; D-Fructose.
Boundary reactions, extracellular space, both ways: Fe2+; Ca2+; O2; H+; Sulfate; Mn2+; Cl-; fe3; K+; Co2+; Phosphate; Cu2+; Zn2+; Mg; D-Glucose; NH3; Na+; H2O.
Boundary reactions, cytosol, leaves the system: Biomass; glycogen(n-1); S-Adenosyl-4-methylthio-2-oxobutanoate.